Organism: Escherichia coli O157:H7
Category: Metabolite Pathway / Metabolic
Propagated by homology from SMP0652505

Summary
The metabolism of 1-Acyl-sn-glycero-3-phosphoethanolamine compounds represents a tightly coordinated sequence of biosynthetic and degradative processes that connect lipid metabolism with central carbon pathways such as glycolysis. The pathway typically begins with the formation of glycerol 3-phosphate, generated through the NADPH-dependent reduction of dihydroxyacetone phosphate (DHAP) by glycerol-3-phosphate dehydrogenase, linking the lipid pathway to glycolytic intermediates. This glycerol 3-phosphate then serves as a foundational scaffold for phospholipid biosynthesis. In the first acylation step, glycerol-3-phosphate acyltransferase transfers an acyl group from a corresponding acyl-CoA (such as lauroyl-, myristoyl-, or palmitoyl-CoA) to the sn-1 position, producing a lysophosphatidic acid (LysoPA) species. A second acyl chain, typically unsaturated, is added at the sn-2 position by 1-acylglycerol-3-phosphate O-acyltransferase, forming a fully acylated phosphatidic acid (PA). This PA is then activated by CDP-diglyceride synthetase using cytidine triphosphate (CTP) to yield CDP-diacylglycerol (CDP-DG), a key intermediate in the biosynthesis of phospholipids. Through the action of phosphatidylserine synthase, L-serine is incorporated to form phosphatidylserine (PS), which is subsequently decarboxylated by phosphatidylserine decarboxylase to produce phosphatidylethanolamine (PE). This PE can then undergo N-acylation of its ethanolamine headgroup, catalyzed by phospholipase A1, which transfers an additional acyl group (often saturated) from an acyl-CoA to form 1-Acyl-sn-glycero-3-phosphoethanolamine (N-acyl-PE). At this point, the N-acyl-PE molecule may function as a membrane-associated signaling or structural lipid. However, it can also be routed back into central metabolism. Glycerophosphoryl diester phosphodiesterase hydrolyzes the compound to yield 1-acyl-sn-glycerol 3-phosphate, ethanolamine, and a proton. The liberated ethanolamine is further catabolized by ethanolamine ammonia-lyase, which converts it into acetaldehyde and ammonia. Acetaldehyde is then oxidized by acetaldehyde dehydrogenase in the presence of NAD⁺ and Coenzyme A to form acetyl-CoA, a core metabolic intermediate that feeds directly into the TCA cycle or glycolysis via the acetyl-CoA.

References
PMID 8041620, PMID 9278503, PMID 16738553, PMID 10074094, PMID 6251087, PMID 6997313, PMID 1557036, PMID 2995358, PMID 2002065, PMID 9205837, PMID 3042771, PMID 7610040, PMID 1851953, PMID 2829735, PMID 9098055

Pathway: 1-Acyl-sn-glycero-3-phosphoethanolamine (N-C12:0) metabolism (SMP0678133)